One subsystem of Roseibacterium-elongatum (paromita98/RECONSTRUCTION-OF-GENOME-SCALE-METABOLIC-MODEL), a genome-scale metabolic model of Roseicyclus elongatus: 3 reactions and 1 gene.

reaction | equation | compartment | EC | gene rule | PMID
polyphosphate kinase | PPi + ATP <-> ADP + Triphosphate | cytosol | 2.7.4.1 | NZ_CP004372_1_261250_259196 | -
Guanosine 3'-diphosphate 5'-triphosphate 5'-phosphohydrolase | H2O + Guanosine 5'-triphosphate,3'-diphosphate -> Phosphate + H+ + Guanosine 3',5'-bis(diphosphate) | cytosol | 3.6.1.11 | - | -
polyphosphate kinase | Phosphate + ATP -> PPi + ADP | cytosol | 2.7.4.1 | NZ_CP004372_1_261250_259196 | -

Subsystem: polyphosphate metabolism